Gut microbiome atlas model msp_0242: Aminoacyl-tRNA biosynthesis
Organism: Anaerotignum lactatifermentans (metagenomic species pangenome msp_0242)
18 reactions.
The model file names no subsystems; reactions are grouped by the subsystem or pathway that their identifiers have in BiGG, VMH, KEGG or MetaCyc, so a group may be only a fragment of its pathway.

- ATP + H+ + L-Tyrosine + tRNA(Tyr) => PPi + AMP + L-Tyrosyl-tRNA(Tyr) in the cytosol. L-Tyrosine:tRNA(Tyr) ligase (AMP-forming) (EC 6.1.1.1), no gene assigned.
- ATP + L-Alanine + H+ + tRNA(Ala) => PPi + AMP + L-Alanyl-tRNA in the cytosol. L-Alanine:tRNA(Ala) ligase (AMP-forming) (EC 6.1.1.7), no gene assigned.
- ATP + L-Arginine + H+ + tRNA(Arg) => PPi + AMP + L-Arginyl-tRNA in the cytosol. L-Arginine:tRNA(Arg) ligase (AMP-forming) (EC 6.1.1.19), no gene assigned.
- ATP + H+ + L-Asparagine + tRNA(Asn) => PPi + AMP + Asn-tRNA(Asn) in the cytosol. L-Asparagine:tRNA(Asn) ligase (AMP-forming) (EC 6.1.1.22), no gene assigned.
- ATP + H+ + L-Cysteine + tRNA(Cys) => PPi + AMP + L-Cysteinyl-tRNA(Cys) in the cytosol. L-Cysteine:tRNA(Cys) ligase (AMP-forming) (EC 6.1.1.16), no gene assigned.
- ATP + L-Glutamine + H+ + tRNA(Gln) => PPi + AMP + Gln-tRNA(Gln) in the cytosol. L-Glutamine:tRNA(Gln) ligase (AMP-forming) (EC 6.1.1.18), no gene assigned.
- ATP + Glycine + H+ + tRNA(Gly) => PPi + AMP + Glycyl-tRNA(Gly) in the cytosol. Glycine:tRNA(Gly) ligase (AMP-forming) (EC 6.1.1.14), no gene assigned.
- ATP + H+ + L-Histidine + tRNA(His) => PPi + AMP + L-Histidyl-tRNA(His) in the cytosol. L-Histidine:tRNA(His) ligase (AMP-forming) (EC 6.1.1.21), no gene assigned.
- ATP + H+ + L-Isoleucine + tRNA(Ile) => PPi + AMP + L-Isoleucyl-tRNA(Ile) in the cytosol. L-Isoleucine:tRNA(Ile) ligase (AMP-forming) (EC 6.1.1.5), no gene assigned.
- ATP + H+ + L-Leucine + tRNA(Leu) => PPi + AMP + L-Leucyl-tRNA in the cytosol. L-Leucine:tRNA(Leu) ligase (AMP-forming) (EC 6.1.1.4), no gene assigned.
- ATP + L-Methionine + H+ + tRNA(Met) => PPi + AMP + L-Methionyl-tRNA in the cytosol. L-Methionine:tRNAMet ligase (AMP-forming) (EC 6.1.1.10), no gene assigned.
- ATP + L-Phenylalanine + H+ + tRNA(Phe) => PPi + AMP + L-Phenylalanyl-tRNA(Phe) in the cytosol. L-Phenylalanine:tRNA(Ala) ligase (AMP-forming) (EC 6.1.1.20), no gene assigned.
- ATP + H+ + L-Proline + tRNA(Pro) => PPi + AMP + L-Prolyl-tRNA(Pro) in the cytosol. L-Proline:tRNA(Pro) ligase (AMP-forming) (EC 6.1.1.15), no gene assigned.
- ATP + L-Serine + tRNA(Ser) => PPi + AMP + L-Seryl-tRNA(Ser) in the cytosol. L-Serine:tRNA(Ser) ligase (AMP-forming) (EC 6.1.1.11), no gene assigned.
- ATP + L-Threonine + tRNA(Thr) => PPi + AMP + L-Threonyl-tRNA(Thr) in the cytosol. L-Threonine:tRNA(Thr) ligase (AMP-forming) (EC 6.1.1.3), no gene assigned.
- ATP + L-Tryptophan + H+ + tRNA(Trp) => PPi + AMP + L-Tryptophanyl-tRNA(Trp) in the cytosol. L-Tryptophan -tRNA(Trp) ligase (AMP-forming) (EC 6.1.1.2), no gene assigned.
- ATP + H+ + L-Valine + tRNA(Val) => PPi + AMP + L-Valyl-tRNA(Val) in the cytosol. L-Valine:tRNAVal ligase (AMP-forming) (EC 6.1.1.9), no gene assigned.
- ATP + L-Aspartate + H+ + tRNA(Asp) => PPi + AMP + L-Aspartyl-tRNA(Asp) in the cytosol. L-Aspartate:tRNA(Asp) ligase (AMP-forming) (EC 6.1.1.12, 6.1.1.23), no gene assigned.